Inositol phosphate metabolism - Variovorax paradoxus S110
KEGG pathway vap00562
Organism: Variovorax paradoxus S110 (Prokaryotes > Bacteria > Betaproteobacteria > Variovorax)
Projected from a reference pathway through KEGG orthologs, so not all of it need apply to this organism.
Class: Metabolism > Carbohydrate metabolism

[Reactions]
1D-myo-Inositol 3-phosphate => myo-Inositol. 1D-myo-Inositol 3-phosphate + H2O <=> myo-Inositol + Orthophosphate (R01187, EC 3.1.3.25). Catalysed by myo-inositol-1(or 4)-monophosphatase: Vapar_3566.
1-Phosphatidyl-D-myo-inositol => Inositol 1-phosphate. 1-Phosphatidyl-D-myo-inositol + H2O <=> Inositol 1-phosphate + 1,2-Diacyl-sn-glycerol (R03332, EC 3.1.4.3). Catalysed by phospholipase C: Vapar_0881, Vapar_1068.
Inositol 1-phosphate => myo-Inositol. Inositol 1-phosphate + H2O <=> myo-Inositol + Orthophosphate (R01185, EC 3.1.3.25). Catalysed by myo-inositol-1(or 4)-monophosphatase: Vapar_3566.
3-Oxopropanoate => Acetyl-CoA. 3-Oxopropanoate + CoA + NAD+ <=> Acetyl-CoA + CO2 + NADH + H+ (R00705, EC 1.2.1.18, 1.2.1.27). Catalysed by malonate-semialdehyde dehydrogenase (acetylating) / methylmalonate-semialdehyde dehydrogenase: Vapar_3257, Vapar_3271.
3-Oxopropanoate => Acetyl-CoA. 3-Oxopropanoate + CoA + NADP+ <=> Acetyl-CoA + CO2 + NADPH + H+ (R00706, EC 1.2.1.18). Catalysed by malonate-semialdehyde dehydrogenase (acetylating) / methylmalonate-semialdehyde dehydrogenase: Vapar_3257, Vapar_3271.
Glycerone phosphate => D-Glyceraldehyde 3-phosphate. D-Glyceraldehyde 3-phosphate <=> Glycerone phosphate (R01015, EC 5.3.1.1). Catalysed by triosephosphate isomerase (TIM): Vapar_3512.
myo-Inositol 4-phosphate => myo-Inositol. myo-Inositol 4-phosphate + H2O <=> myo-Inositol + Orthophosphate (R01186, EC 3.1.3.25). Catalysed by myo-inositol-1(or 4)-monophosphatase: Vapar_3566.
